One subsystem of blankName (saracardoso/Metabolic_Models), a genome-scale metabolic model of Homo sapiens: 8 reactions and 9 genes.

reaction | equation | compartment | EC | gene rule | PMID
MAR03356 | (13Z)-eicosenoyl-CoA + O2 → H2O2 + trans,cis-2,13-eicosadienoyl-CoA | peroxisome | 1.3.3.6 | ACOX3 or ACOX1 | -
MAR03357 | H2O + trans,cis-2,13-eicosadienoyl-CoA → 3(S)-hydroxy-13-cis-eicosenoyl-CoA | peroxisome | 4.2.1.17 | HADHA and EHHADH and ECI1 and ECI2 | -
MAR03358 | 3(S)-hydroxy-13-cis-eicosenoyl-CoA + NAD+ → 3-oxo-13-cis-eicosenoyl-CoA + H+ + NADH | peroxisome | 1.1.1.35, 1.1.1.211 | ACAA1 and EHHADH and HSD17B4 | -
MAR03359 | 3-oxo-13-cis-eicosenoyl-CoA + CoA → acetyl-CoA + cis-vaccenoyl-CoA | peroxisome | 2.3.1.16 | ACAA1 and MYO5B | -
MAR03360 | cis-vaccenoyl-CoA + O2 → H2O2 + trans,cis-octadeca-2,11-dienoyl-CoA | peroxisome | 1.3.3.6 | ACOX3 or ACOX1 | -
MAR03361 | H2O + trans,cis-octadeca-2,11-dienoyl-CoA → (S)-3-hydroxy-11-cis-octadecenoyl-CoA | peroxisome | 4.2.1.17 | HADHA and EHHADH and ECI1 and ECI2 | -
MAR03362 | (S)-3-hydroxy-11-cis-octadecenoyl-CoA + NAD+ → 3-oxo-11-cis-octadecenoyl-CoA + H+ + NADH | peroxisome | 1.1.1.35, 1.1.1.211 | ACAA1 and EHHADH and HSD17B4 | -
MAR03363 | 3-oxo-11-cis-octadecenoyl-CoA + CoA → acetyl-CoA + palmitoleoyl-CoA | peroxisome | 2.3.1.16 | ACAA1 and MYO5B | -

Genes: ACOX3, ACOX1, HADHA, EHHADH, ECI1, ECI2, ACAA1, HSD17B4, MYO5B

Subsystem: Beta oxidation of unsaturated fatty acids (n-7) (peroxisomal)